NT5051 (franciscozorrilla/melanie_screen_GEMs): Nucleotide Salvage Pathway
Organism: an organism or community that the file does not name
107 reactions and 47 genes.
The model file names no subsystems; reactions are grouped by the subsystem or pathway that their identifiers have in BiGG, VMH, KEGG or MetaCyc, so a group may be only a fragment of its pathway.

- AMP + ATP <-> 2 ADP in the cytosol. Adenylate kinase (EC 2.7.4.3), encoded by NZ_JAHOKL010000009_1_25.
- AMP + GTP <-> ADP + GDP in the cytosol. Adentylate kinase (GTP) (EC 2.7.4.4), encoded by NZ_JAHOKL010000005_1_220 or NZ_JAHOKL010000009_1_25.
- ADPribose + H2O -> AMP + 2 H+ + Alpha-D-Ribose 5-phosphate in the cytosol. ADPribose diphosphatase (EC 3.6.1.13), encoded by NZ_JAHOKL010000001_1_218 or NZ_JAHOKL010000006_1_170.
- AMP + H2O -> Adenine + Alpha-D-Ribose 5-phosphate in the cytosol. AMP nucleosidase (EC 3.2.2.4), encoded by NZ_JAHOKL010000013_1_17.
- Adenine + 5-Phospho-alpha-D-ribose 1-diphosphate -> AMP + Diphosphate in the cytosol. Adenine phosphoribosyltransferase (EC 2.4.2.8), encoded by NZ_JAHOKL010000002_1_392.
- Adenosine + Phosphate <-> Adenine + Alpha-D-Ribose 1-phosphate in the cytosol. Purine-nucleoside phosphorylase (Adenosine) (EC 2.4.2.1), encoded by NZ_JAHOKL010000001_1_285 or NZ_JAHOKL010000019_1_15.
- Deoxyadenosine + Phosphate <-> 2-Deoxy-D-ribose 1-phosphate + Adenine in the cytosol. Purine-nucleoside phosphorylase (Deoxyadenosine) (EC 2.4.2.1), encoded by NZ_JAHOKL010000001_1_285 or NZ_JAHOKL010000019_1_15.
- Deoxyuridine + Phosphate <-> 2-Deoxy-D-ribose 1-phosphate + Uracil in the cytosol. Deoxyuridine phosphorylase (EC 2.4.2.4), encoded by NZ_JAHOKL010000019_1_15.
- Deoxyguanosine + Phosphate <-> 2-Deoxy-D-ribose 1-phosphate + Guanine in the cytosol. Purine-nucleoside phosphorylase (Deoxyguanosine) (EC 2.4.2.4), encoded by NZ_JAHOKL010000001_1_285 or NZ_JAHOKL010000019_1_15.
- Deoxyinosine + Phosphate <-> 2-Deoxy-D-ribose 1-phosphate + Hypoxanthine in the cytosol. Purine-nucleoside phosphorylase (Deoxyinosine) (EC 2.4.2.4), encoded by NZ_JAHOKL010000001_1_285 or NZ_JAHOKL010000019_1_15.
- Phosphate + Thymidine <-> 2-Deoxy-D-ribose 1-phosphate + Thymine in the cytosol. Thymidine phosphorylase (EC 2.4.2.4), no gene assigned.
- Hypoxanthine + 5-Phospho-alpha-D-ribose 1-diphosphate -> IMP + Diphosphate in the cytosol. Hypoxanthine phosphoribosyltransferase (Hypoxanthine) (EC 2.4.2.8), encoded by NZ_JAHOKL010000009_1_24 or NZ_JAHOKL010000010_1_39.
- Inosine + Phosphate <-> Hypoxanthine + Alpha-D-Ribose 1-phosphate in the cytosol. Purine-nucleoside phosphorylase (Inosine) (EC 2.4.2.15), encoded by NZ_JAHOKL010000001_1_285 or NZ_JAHOKL010000019_1_15.
- Guanosine + Phosphate <-> Guanine + Alpha-D-Ribose 1-phosphate in the cytosol. Purine-nucleoside phosphorylase (Guanosine) (EC 2.4.2.15), encoded by NZ_JAHOKL010000001_1_285 or NZ_JAHOKL010000019_1_15.
- Guanine + H+ + H2O -> Ammonium + Xanthine in the cytosol. Guanine deaminase (EC 3.5.4.3), encoded by NZ_JAHOKL010000001_1_159.
- Phosphate + Xanthosine <-> Alpha-D-Ribose 1-phosphate + Xanthine in the cytosol. Purine-nucleoside phosphorylase (Xanthosine) (EC 2.4.2.1), encoded by NZ_JAHOKL010000001_1_285 or NZ_JAHOKL010000019_1_15.
- Phosphate + Uridine <-> Alpha-D-Ribose 1-phosphate + Uracil in the cytosol. Pyrimidine-nucleoside phosphorylase (uracil) (EC 2.4.2.3), no gene assigned.
- 5,6-dihydrouracil + NAD+ <-> H+ + NADH + Uracil in the cytosol. Dihydrouracil dehydrogenase (NAD) (EC 1.3.1.1), encoded by NZ_JAHOKL010000001_1_55.
- 5-Phospho-alpha-D-ribose 1-diphosphate + Uracil -> Diphosphate + UMP in the cytosol. Uracil phosphoribosyltransferase (EC 2.4.2.9), encoded by NZ_JAHOKL010000003_1_153.
- H2O + UMP -> Phosphate + Uridine in the cytosol. 5'-nucleotidase (UMP) (EC 3.1.3.5), encoded by NZ_JAHOKL010000004_1_84 or NZ_JAHOKL010000021_1_6.
- ATP + Uridine -> ADP + H+ + UMP in the cytosol. Uridine kinase  ATPUridine (EC 2.7.1.48), encoded by NZ_JAHOKL010000003_1_112 or NZ_JAHOKL010000011_1_17.
- ATP + UMP <-> ADP + UDP in the cytosol. UMP kinase (EC 2.7.4.4), encoded by NZ_JAHOKL010000005_1_15 or NZ_JAHOKL010000017_1_15 or NZ_JAHOKL010000018_1_6.
- GTP + Uridine -> GDP + H+ + UMP in the cytosol. Uridine kinase (GTP:Uridine) (EC 2.7.1.48), encoded by NZ_JAHOKL010000003_1_112 or NZ_JAHOKL010000011_1_17.
- H2O + NAD+ + Xanthine -> H+ + NADH + Urate in the cytosol. Xanthine dehydrogenase (EC 1.17.1.4), no gene assigned.
- 5-Phospho-alpha-D-ribose 1-diphosphate + Xanthine -> Diphosphate + Xanthosine 5'-phosphate in the cytosol. Xanthine phosphoribosyltransferase (EC 2.4.2.8), encoded by NZ_JAHOKL010000010_1_39.
- H2O + Xanthosine 5'-phosphate -> Phosphate + Xanthosine in the cytosol. 5'-nucleotidase (XMP) (EC 3.1.3.5), encoded by NZ_JAHOKL010000004_1_84.
- Guanine + 5-Phospho-alpha-D-ribose 1-diphosphate -> GMP + Diphosphate in the cytosol. Guanine phosphoribosyltransferase (EC 2.4.2.8), encoded by NZ_JAHOKL010000009_1_24 or NZ_JAHOKL010000010_1_39.
- ATP + GMP <-> ADP + GDP in the cytosol. Guanylate kinase (GMP:ATP) (EC 2.7.4.8), encoded by NZ_JAHOKL010000005_1_220 or NZ_JAHOKL010000017_1_12.
- GMP + H2O -> Guanosine + Phosphate in the cytosol. 5'-nucleotidase (GMP) (EC 3.1.3.5), encoded by NZ_JAHOKL010000004_1_84.
- 2 ATP + H+ -> P1,P4-Bis(5'-adenosyl) tetraphosphate + Diphosphate in the cytosol. Ap4A synthetase (EC 2.7.7), encoded by NZ_JAHOKL010000006_1_122.
- P1,P4-Bis(5'-adenosyl) tetraphosphate + H2O -> 2 ADP + 2 H+ in the cytosol. Ap4A hydrolase (EC 3.6.1.41), no gene assigned.
- ATP + H+ + H2O -> ITP + Ammonium in the cytosol. ATP amine hydrolysis (spontaneous) (EC 3.5.4.18), spontaneous (no gene).
- AMP + ITP <-> ADP + IDP in the cytosol. Adentylate kinase (ITP), encoded by NZ_JAHOKL010000009_1_25.
- H2O + ITP -> H+ + IDP + Phosphate in the cytosol. Nucleoside-triphosphatase (ITP) (EC 3.6.1.5), encoded by NZ_JAHOKL010000005_1_13.
- H2O + ITP -> H+ + IMP + Diphosphate in the cytosol. Nucleoside triphosphate pyrophosphorylase (itp) (EC 3.6.1.8), encoded by NZ_JAHOKL010000001_1_404 or NZ_JAHOKL010000002_1_409.
- CMP + H2O -> Cytosine + Alpha-D-Ribose 5-phosphate in the cytosol. CMP nucleosidase (EC 3.2.2.10), no gene assigned.
- Cytosine + H+ + H2O -> Ammonium + Uracil in the cytosol. Cytosine deaminase (EC 3.5.4.1), encoded by NZ_JAHOKL010000005_1_24.
- ATP + CMP <-> ADP + CDP in the cytosol. Cytidylate kinase (CMP) (EC 2.7.4.25), encoded by NZ_JAHOKL010000017_1_15 or NZ_JAHOKL010000018_1_6.
- ATP + CDP <-> ADP + CTP in the cytosol. Nucleoside-diphosphate kinase (ATP:CDP) (EC 2.7.4.6), no gene assigned.
- CTP + H2O -> CDP + H+ + Phosphate in the cytosol. Nucleoside-triphosphatase (CTP) (EC 3.6.1.5), encoded by NZ_JAHOKL010000002_1_409 or NZ_JAHOKL010000005_1_13.
- CDP + Reduced thioredoxin -> DCDP + H2O + Oxidized thioredoxin in the cytosol. Ribonucleoside-diphosphate reductase (CDP) (EC 1.17.4.1), encoded by NZ_JAHOKL010000004_1_250 or NZ_JAHOKL010000005_1_29 or NZ_JAHOKL010000006_1_93.
- ATP + DCMP <-> ADP + DCDP in the cytosol. Cytidylate kinase (dCMP) (EC 2.7.4.25), encoded by NZ_JAHOKL010000017_1_15.
- CTP + H2O -> CMP + H+ + Diphosphate in the cytosol. Nucleoside triphosphate pyrophosphorylase (ctp) (EC 3.6.1.8), encoded by NZ_JAHOKL010000001_1_404.
- CTP + Reduced thioredoxin -> DCTP + H2O + Oxidized thioredoxin in the cytosol. Ribonucleoside triphosphate reductase  CTP (EC 1.17.4.2), encoded by NZ_JAHOKL010000015_1_39.
- DCTP + H2O -> DCMP + H+ + Diphosphate in the cytosol. Nucleoside triphosphate pyrophosphorylase (dctp) (EC 3.6.1.65), encoded by NZ_JAHOKL010000001_1_404.
- DCMP + H2O -> Deoxycytidine + Phosphate in the cytosol. 5'-nucleotidase (dCMP) (EC 3.1.3.89), encoded by NZ_JAHOKL010000004_1_84.
- Deoxycytidine + H+ + H2O -> Deoxyuridine + Ammonium in the cytosol. Deoxycytidine deaminase (EC 3.5.4.5), encoded by NZ_JAHOKL010000015_1_61.
- ATP + Deoxyuridine -> ADP + DUMP + H+ in the cytosol. Deoxyuridine kinase (ATP:Deoxyuridine) (EC 2.7.1.21), encoded by NZ_JAHOKL010000021_1_2.
- DUMP + H2O -> Deoxyuridine + Phosphate in the cytosol. 5'-nucleotidase (dUMP) (EC 3.1.3.89), encoded by NZ_JAHOKL010000004_1_84 or NZ_JAHOKL010000021_1_6.
- DUMP + 5,10-Methylenetetrahydrofolate -> 7,8-Dihydrofolate + DTMP in the cytosol. Thymidylate synthase (EC 2.1.1.45), encoded by NZ_JAHOKL010000005_1_173.
- ATP + DTMP <-> ADP + DTDP in the cytosol. DTMP kinase (EC 2.7.4.9), no gene assigned.
- ATP + DTDP <-> ADP + DTTP in the cytosol. Nucleoside-diphosphate kinase (ATP:dTDP) (EC 2.7.4.6), no gene assigned.
- DTTP + H2O -> DTMP + H+ + Diphosphate in the cytosol. Nucleoside triphosphate pyrophosphorylase (dttp) (EC 3.6.1.19), encoded by NZ_JAHOKL010000001_1_404.
- DTMP + H2O -> Phosphate + Thymidine in the cytosol. 5'-nucleotidase (dTMP) (EC 3.1.3.89), encoded by NZ_JAHOKL010000004_1_84 or NZ_JAHOKL010000021_1_6.
- ATP + Thymidine -> ADP + DTMP + H+ in the cytosol. Thymidine kinase (ATP:thymidine) (EC 2.7.1.21), encoded by NZ_JAHOKL010000021_1_2.
- ATP + DUMP <-> ADP + DUDP in the cytosol. Uridylate kinase (dUMP) (EC 2.7.4.9), encoded by NZ_JAHOKL010000017_1_15.
- CTP + Flavodoxin (reduced) - obsolete -> DCTP + H2O + Flavodoxin (oxidized) - obsolete in the cytosol. Ribonucleoside-triphosphate reductase (CTP) (flavodoxin), encoded by NZ_JAHOKL010000008_1_74 or NZ_JAHOKL010000015_1_40 or (NZ_JAHOKL010000008_1_74 and NZ_JAHOKL010000015_1_40).
- CTP + 2 Flavodoxin reduced + 2 H+ -> DCTP + 2 Flavodoxin semi oxidized + H2O in the cytosol. Ribonucleoside-triphosphate reductase (CTP) (flavodoxin), encoded by NZ_JAHOKL010000008_1_74 or NZ_JAHOKL010000015_1_40 or (NZ_JAHOKL010000008_1_74 and NZ_JAHOKL010000015_1_40).
- 2 GTP -> 2 Diphosphate + Cyclic diguanosine monophosphate in the cytosol. Diguanylate cyclase, encoded by NZ_JAHOKL010000002_1_86 or NZ_JAHOKL010000006_1_74 or NZ_JAHOKL010000008_1_44 or NZ_JAHOKL010000010_1_13.
- GTP + H+ + H2O -> Ammonium + XTP in the cytosol. GTP amine hydrolysis (spontaneous), spontaneous (no gene).
- H2O + XTP -> H+ + Diphosphate + Xanthosine 5'-phosphate in the cytosol. Nucleoside triphosphate pyrophosphorylase (xtp) (EC 3.6.1.66), encoded by NZ_JAHOKL010000002_1_409.
- H2O + 5-Phosphoguanylyl(3->5)guanosine -> 2 GMP + H+ in the cytosol. Linear diguanylate phosphodiesterase, no gene assigned.
- H+ + Malonate semialdehyde + NADPH -> 3-Hydroxypropanoate + NADP+ in the cytosol. Malonic semialdehyde reductase (EC 1.1.1.298), encoded by NZ_JAHOKL010000004_1_6.
- ATP + UDP <-> ADP + UTP in the cytosol. Nucleoside-diphosphate kinase (ATP:UDP) (EC 2.7.4.6), no gene assigned.
- H2O + UTP -> H+ + Diphosphate + UMP in the cytosol. Nucleoside triphosphate pyrophosphorylase (utp) (EC 3.6.1.8), encoded by NZ_JAHOKL010000001_1_404.
- Reduced thioredoxin + UTP -> DUTP + H2O + Oxidized thioredoxin in the cytosol. Ribonucleoside triphosphate reductase  UTP (EC 1.17.4.2), encoded by NZ_JAHOKL010000015_1_39.
- DUTP + H2O -> DUMP + H+ + Diphosphate in the cytosol. DUTP diphosphatase (EC 3.6.1.23), encoded by NZ_JAHOKL010000002_1_264.
- UTP + Flavodoxin (reduced) - obsolete -> DUTP + H2O + Flavodoxin (oxidized) - obsolete in the cytosol. Ribonucleoside-triphosphate reductase (UTP) (flavodoxin), encoded by NZ_JAHOKL010000008_1_74 or NZ_JAHOKL010000015_1_40 or (NZ_JAHOKL010000008_1_74 and NZ_JAHOKL010000015_1_40).
- 2 Flavodoxin reduced + 2 H+ + UTP -> DUTP + 2 Flavodoxin semi oxidized + H2O in the cytosol. Ribonucleoside-triphosphate reductase (UTP) (flavodoxin), encoded by NZ_JAHOKL010000008_1_74 or NZ_JAHOKL010000015_1_40 or (NZ_JAHOKL010000008_1_74 and NZ_JAHOKL010000015_1_40).
- ATP + H+ + Nicotinate D-ribonucleotide <-> Deamino-NAD+ + Diphosphate in the cytosol. Nicotinate-nucleotide adenylyltransferase (EC 2.7.7.18), encoded by NZ_JAHOKL010000005_1_222.
- H2O + IMP -> Inosine + Phosphate in the periplasm. 5'-nucleotidase (IMP) (EC 3.1.3.5), no gene assigned.
- DIMP + H2O -> Deoxyinosine + Phosphate in the periplasm. 5'-nucleotidase (dIMP) (periplasm), no gene assigned.
- DUMP + H2O -> Deoxyuridine + Phosphate in the periplasm. 5'-nucleotidase (dUMP) (EC 3.1.3.89), no gene assigned.
- DCMP + H2O -> Deoxycytidine + Phosphate in the periplasm. 5'-nucleotidase (dCMP) (EC 3.1.3.89), no gene assigned.
- CMP + H2O -> Cytidine + Phosphate in the cytosol. 5'-nucleotidase (CMP) (EC 3.1.3.91), encoded by NZ_JAHOKL010000004_1_84.
- Cytidine + H+ + H2O -> Ammonium + Uridine in the cytosol. Cytidine deaminase (EC 3.5.4.5), encoded by NZ_JAHOKL010000015_1_61.
- ATP + Cytidine -> ADP + CMP + H+ in the cytosol. ATP:cytidine 5'-phosphotransferase (EC 2.7.1.48), encoded by NZ_JAHOKL010000011_1_17.
- Cytidine + GTP -> CMP + GDP + H+ in the cytosol. Cytidine kinase (GTP) (EC 2.7.1.48), encoded by NZ_JAHOKL010000003_1_112 or NZ_JAHOKL010000011_1_17.
- DAMP + H2O -> Deoxyadenosine + Phosphate in the periplasm. 5'-nucleotidase (dAMP) (EC 3.1.3.89), no gene assigned.
- AMP + H2O -> Adenosine + Phosphate in the cytosol. 5'-nucleotidase (AMP) (EC 3.1.3.5), encoded by NZ_JAHOKL010000004_1_84.
- Adenosine + ATP -> ADP + AMP + H+ in the cytosol. Adenosine kinase (EC 2.7.1.74), encoded by NZ_JAHOKL010000001_1_85 or NZ_JAHOKL010000003_1_122 or NZ_JAHOKL010000009_1_25.
- DGMP + H2O -> Deoxyguanosine + Phosphate in the periplasm. 5'-nucleotidase (dGMP) (EC 3.1.3.89), no gene assigned.
- GMP + H2O -> Guanosine + Phosphate in the periplasm. 5'-nucleotidase (GMP) (EC 3.1.3.5), no gene assigned.
- GTP + H2O -> GDP + H+ + Phosphate in the cytosol. Nucleoside-triphosphatase (GTP) (EC 3.6.5.6), encoded by NZ_JAHOKL010000002_1_409 or NZ_JAHOKL010000005_1_13.
- GTP + H2O -> GMP + H+ + Diphosphate in the cytosol. Nucleoside triphosphate pyrophosphorylase (gtp) (EC 3.6.1.8), encoded by NZ_JAHOKL010000001_1_404 or NZ_JAHOKL010000003_1_127.
- ATP + H2O -> AMP + H+ + Diphosphate in the cytosol. Nucleoside triphosphate pyrophosphorylase (atp) (EC 3.6.1.8), encoded by NZ_JAHOKL010000001_1_404.
- H+ + Phosphoenolpyruvate + UDP -> Pyruvate + UTP in the cytosol. Pyruvate kinase(2) (EC 2.7.1.40), no gene assigned.
- ADP + Reduced thioredoxin -> DADP + H2O + Oxidized thioredoxin in the cytosol. Ribonucleoside-diphosphate reductase (ADP) (EC 1.17.4.1), encoded by NZ_JAHOKL010000004_1_250 or NZ_JAHOKL010000005_1_29 or NZ_JAHOKL010000006_1_93.
- ATP + DAMP <-> ADP + DADP in the cytosol. Deoxyadenylate kinase (EC 2.7.4.3), encoded by NZ_JAHOKL010000005_1_189 or NZ_JAHOKL010000009_1_25.
- GDP + Reduced thioredoxin -> DGDP + H2O + Oxidized thioredoxin in the cytosol. Ribonucleoside-diphosphate reductase (GDP) (EC 1.17.4.1), encoded by NZ_JAHOKL010000004_1_250 or NZ_JAHOKL010000005_1_29 or NZ_JAHOKL010000006_1_93.
- ATP + DGMP <-> ADP + DGDP in the cytosol. Deoxyguanylate kinase (dGMP:ATP) (EC 2.7.4.8), encoded by NZ_JAHOKL010000005_1_220 or NZ_JAHOKL010000017_1_12.
- Reduced thioredoxin + UDP -> DUDP + H2O + Oxidized thioredoxin in the cytosol. Ribonucleoside-diphosphate reductase (UDP) (EC 1.17.4.1), encoded by NZ_JAHOKL010000004_1_250 or NZ_JAHOKL010000005_1_29 or NZ_JAHOKL010000006_1_93.
- ATP + Reduced thioredoxin -> DATP + H2O + Oxidized thioredoxin in the cytosol. Ribonucleoside triphosphate reductase  ATP (EC 1.17.4.2), encoded by NZ_JAHOKL010000015_1_39.
- DATP + H+ + H2O -> DITP + Ammonium in the cytosol. DATP amine hydrolysis (spontaneous), spontaneous (no gene).
- DITP + H2O -> DIMP + H+ + Diphosphate in the cytosol. Nucleoside triphosphate pyrophosphorylase (ditp) (EC 3.6.1.66), encoded by NZ_JAHOKL010000001_1_404 or NZ_JAHOKL010000002_1_409.
- DIMP + H2O -> Deoxyinosine + Phosphate in the cytosol. 5'-nucleotidase (dIMP), no gene assigned.
- DATP + H2O -> DAMP + H+ + Diphosphate in the cytosol. Nucleoside triphosphate pyrophosphorylase (datp) (EC 3.6.1.19), encoded by NZ_JAHOKL010000001_1_404.
- DAMP + H2O -> Deoxyadenosine + Phosphate in the cytosol. 5'-nucleotidase (dAMP) (EC 3.1.3.89), encoded by NZ_JAHOKL010000004_1_84.
- Deoxyadenosine + H+ + H2O -> Deoxyinosine + Ammonium in the cytosol. Deoxyadenosine deaminase (EC 3.5.4.4), no gene assigned.
- ATP + Flavodoxin (reduced) - obsolete -> DATP + H2O + Flavodoxin (oxidized) - obsolete in the cytosol. Ribonucleoside-triphosphate reductase (ATP) (flavodoxin), encoded by NZ_JAHOKL010000008_1_74 or NZ_JAHOKL010000015_1_40 or (NZ_JAHOKL010000008_1_74 and NZ_JAHOKL010000015_1_40).
- ATP + 2 Flavodoxin reduced + 2 H+ -> DATP + 2 Flavodoxin semi oxidized + H2O in the cytosol. Ribonucleoside-triphosphate reductase (ATP) (flavodoxin), encoded by NZ_JAHOKL010000008_1_74 or NZ_JAHOKL010000015_1_40 or (NZ_JAHOKL010000008_1_74 and NZ_JAHOKL010000015_1_40).
- GTP + Reduced thioredoxin -> DGTP + H2O + Oxidized thioredoxin in the cytosol. Ribonucleoside triphosphate reductase  GTP (EC 1.17.4.2), encoded by NZ_JAHOKL010000015_1_39.
- DGTP + H2O -> DGMP + H+ + Diphosphate in the cytosol. Nucleoside triphosphate pyrophosphorylase (dgtp) (EC 3.6.1.19), encoded by NZ_JAHOKL010000001_1_404 or NZ_JAHOKL010000003_1_127.
- DGMP + H2O -> Deoxyguanosine + Phosphate in the cytosol. 5'-nucleotidase (dGMP) (EC 3.1.3.89), encoded by NZ_JAHOKL010000004_1_84.
- DGTP + H2O -> Deoxyguanosine + Inorganic triphosphate in the cytosol. Nucleoside triphosphate tripolyhydrolase (EC 3.1.5.1), encoded by NZ_JAHOKL010000002_1_265.
- GTP + Flavodoxin (reduced) - obsolete -> DGTP + H2O + Flavodoxin (oxidized) - obsolete in the cytosol. Ribonucleoside-triphosphate reductase (GTP) (flavodoxin), encoded by NZ_JAHOKL010000008_1_74 or NZ_JAHOKL010000015_1_40 or (NZ_JAHOKL010000008_1_74 and NZ_JAHOKL010000015_1_40).
- 2 Flavodoxin reduced + GTP + 2 H+ -> DGTP + 2 Flavodoxin semi oxidized + H2O in the cytosol. Ribonucleoside-triphosphate reductase (GTP) (flavodoxin), encoded by NZ_JAHOKL010000008_1_74 or NZ_JAHOKL010000015_1_40 or (NZ_JAHOKL010000008_1_74 and NZ_JAHOKL010000015_1_40).